Megasphaera genomosp type 2 (ModelSEED/AGORA2_models): Terpenoid backbone biosynthesis
Organism: an organism or community that the file does not name
6 reactions and 4 genes.
The model file names no subsystems; reactions are grouped by the subsystem or pathway that their identifiers have in BiGG, VMH, KEGG or MetaCyc, so a group may be only a fragment of its pathway.

1. 4-hydroxy-3-methylbut-2-enyl diphosphate reductase (NADP), reversible, EC 1.17.1.2
   1-hydroxy-2-methyl-2-(E)-butenyl 4-diphosphate + H+ + NADPH ⇌ Dimethylallyl diphosphate + H2O + NADP+  (cytoplasm)
   Genes: CAL30_RS03850

2. 1-deoxy-D-xylulose reductoisomerase, reversible, EC 1.1.1.267
   1-deoxy-D-xylulose 5-phosphate + H+ + NADPH ⇌ 2-C-methyl-D-erythritol 4-phosphate + NADP+  (cytoplasm)
   Genes: CAL30_RS00080

3. isopentenyl-diphosphateNAD(P)+ oxidoreductase, EC 1.17.1.2
   1-hydroxy-2-methyl-2-(E)-butenyl 4-diphosphate + H+ + NADPH → H2O + Isopentenyl diphosphate + NADP+  (cytoplasm)
   Genes: CAL30_RS03850

4. geranylgeranyltranstransferase, EC 2.5.1.81
   2-trans,6-trans,10-trans-geranylgeranyl diphosphate(3-) + Isopentenyl diphosphate → all-trans-Pentaprenyl diphosphate + Diphosphate  (cytoplasm)
   Genes: CAL30_RS03250 or CAL30_RS05915

5. trans-pentaprenyltranstransferase, EC 2.5.1.90
   Isopentenyl diphosphate + all-trans-Pentaprenyl diphosphate → all-trans-Hexaprenyl diphosphate + Diphosphate  (cytoplasm)
   Genes: CAL30_RS03250 or CAL30_RS05915

6. all-trans-Heptaprenyltransferase, EC 2.5.1.90
   all-trans-Heptaprenyl diphosphate + Isopentenyl diphosphate → all-trans-Octaprenyl diphosphate + Diphosphate  (cytoplasm)